Pathway: O-Antigen nucleotide sugar biosynthesis - Micromonospora sp. B006
KEGG pathway micb00541
Organism: Micromonospora sp. B006 (Prokaryotes > Bacteria > Actinomycetota > Micromonospora)
Genes are placed on KEGG's reference pathway by orthology. The organism may not use every step.
Class: Metabolism > Glycan biosynthesis and metabolism

dTDP-L-Rha biosynthesis, Glc-1P => dTDP-L-Rha (module M00793, complete in this genome)
(1) D-Glucose 1-phosphate => dTDP-glucose. dTTP + D-Glucose 1-phosphate <=> Diphosphate + dTDP-glucose (R02328, EC 2.7.7.24). Catalysed by glucose-1-phosphate thymidylyltransferase: MicB006_1210.
(2) dTDP-glucose => dTDP-4-oxo-6-deoxy-D-glucose. dTDP-glucose <=> dTDP-4-oxo-6-deoxy-D-glucose + H2O (R06513, EC 4.2.1.46). Catalysed by dTDP-glucose 4,6-dehydratase: MicB006_1211, MicB006_6221.
(3) dTDP-4-oxo-6-deoxy-D-glucose <=> dTDP-4-dehydro-beta-L-rhamnose (R06514, EC 5.1.3.13). Catalysed by dTDP-4-dehydrorhamnose 3,5-epimerase: MicB006_1209.
(4) dTDP-4-dehydro-beta-L-rhamnose => dTDP-L-rhamnose. dTDP-L-rhamnose + NADP+ <=> dTDP-4-dehydro-beta-L-rhamnose + NADPH + H+ (R02777, EC 1.1.1.133). Catalysed by dTDP-4-dehydrorhamnose reductase: MicB006_1212, MicB006_5374.

ADP-LDmanHep biosynthesis, sedoheptulose-7P => ADP-LDmanHep (module M00064, partly present)
(1) Sedoheptulose 7-phosphate <=> D-glycero-beta-D-manno-Heptose 7-phosphate (R05645, EC 5.3.1.28). Catalysed by D-sedoheptulose 7-phosphate isomerase: MicB006_5288.
(2) D-glycero-beta-D-manno-Heptose 7-phosphate => D-glycero-beta-D-manno-Heptose 1,7-bisphosphate. ATP + D-glycero-beta-D-manno-Heptose 7-phosphate <=> ADP + D-glycero-beta-D-manno-Heptose 1,7-bisphosphate (R05646, EC 2.7.1.167). Catalysed by D-beta-D-heptose 7-phosphate kinase / D-beta-D-heptose 1-phosphate adenosyltransferase: MicB006_0485, MicB006_5289.
(3) D-glycero-beta-D-manno-Heptose 1,7-bisphosphate => D-glycero-beta-D-manno-Heptose 1-phosphate. Reaction R05647. No gene is listed for this step.
(4) D-glycero-beta-D-manno-Heptose 1-phosphate => ADP-D-glycero-beta-D-manno-heptose. ATP + D-glycero-beta-D-manno-Heptose 1-phosphate <=> Diphosphate + ADP-D-glycero-beta-D-manno-heptose (R05644, EC 2.7.7.70). Catalysed by D-beta-D-heptose 7-phosphate kinase / D-beta-D-heptose 1-phosphate adenosyltransferase: MicB006_0485, MicB006_5289.
(5) ADP-D-glycero-beta-D-manno-heptose => ADP-L-glycero-beta-D-manno-heptose. Reaction R05176. No gene is listed for this step.

Further reactions
  UDP-glucose => UDP-glucuronate. UDP-glucose + H2O + 2 NAD+ <=> UDP-glucuronate + 2 NADH + 2 H+ (R00286, EC 1.1.1.22). Catalysed by UDPglucose 6-dehydrogenase: MicB006_0987.
  CDP-3,6-dideoxy-D-glucose <=> CDP-3,6-dideoxy-D-mannose (R04266, EC 5.1.3.10). Catalysed by CDP-paratose 2-epimerase: MicB006_0084.
  UDP-2-acetamido-3-amino-2,3-dideoxy-alpha-D-glucuronate => UDP-2,3-diacetamido-2,3-dideoxy-alpha-D-glucuronate. Acetyl-CoA + UDP-2-acetamido-3-amino-2,3-dideoxy-alpha-D-glucuronate <=> CoA + UDP-2,3-diacetamido-2,3-dideoxy-alpha-D-glucuronate (R10100, EC 2.3.1.201). Catalysed by UDP-2-acetamido-3-amino-2,3-dideoxy-glucuronate N-acetyltransferase: MicB006_5156.
  Sedoheptulose 7-phosphate <=> D-glycero-alpha-D-manno-Heptose 7-phosphate (R09769, EC 5.3.1.28). Catalysed by D-sedoheptulose 7-phosphate isomerase: MicB006_5288.
  UDP-N-acetyl-alpha-D-glucosamine <=> UDP-N-acetyl-D-mannosamine (R00420, EC 5.1.3.14). Catalysed by UDP-N-acetylglucosamine 2-epimerase (non-hydrolysing): MicB006_5149.
  D-Mannose 1-phosphate <=> GDP-mannose. GTP + D-Mannose 1-phosphate <=> Diphosphate + GDP-mannose (R00885, EC 2.7.7.13). Catalysed by mannose-1-phosphate guanylyltransferase: MicB006_0994.
  D-Glucose 1-phosphate <=> UDP-glucose. UTP + D-Glucose 1-phosphate <=> Diphosphate + UDP-glucose (R00289, EC 2.7.7.9). Catalysed by UTP--glucose-1-phosphate uridylyltransferase: MicB006_0745.
  N-Acetyl-alpha-D-glucosamine 1-phosphate => UDP-N-acetyl-alpha-D-glucosamine. UTP + N-Acetyl-alpha-D-glucosamine 1-phosphate <=> Diphosphate + UDP-N-acetyl-alpha-D-glucosamine (R00416, EC 2.7.7.23). Catalysed by bifunctional UDP-N-acetylglucosamine pyrophosphorylase / glucosamine-1-phosphate N-acetyltransferase: MicB006_0787.

Compounds on the reference map, across all species
UDP-glucose; UDP-N-acetyl-alpha-D-glucosamine; GDP-mannose; D-Glucose 1-phosphate; CMP-N-acetylneuraminate; UDP-glucuronate; D-Ribulose 5-phosphate; UDP-N-acetyl-D-galactosamine; N-Acetylneuraminate; D-Mannose 6-phosphate; GDP-L-fucose; CDP-glucose; D-Mannose 1-phosphate; N-Acetyl-D-mannosamine; dTDP-4-dehydro-beta-L-rhamnose; dTDP-glucose; Ferricytochrome b5; Ferrocytochrome b5; D-Arabinose 5-phosphate; UDP-N-acetyl-D-mannosamine; 3-Deoxy-D-manno-octulosonate; CDP-4-dehydro-6-deoxy-D-glucose; GDP-4-dehydro-6-deoxy-D-mannose; CDP-abequose; UDP-L-rhamnose; UDP-L-iduronate; GDP-6-deoxy-D-talose; GDP-6-deoxy-D-mannose; dTDP-6-deoxy-beta-L-talose; dTDP-L-rhamnose; N-Glycoloyl-neuraminate; CDP-3,6-dideoxy-D-glucose; CDP-3,6-dideoxy-D-mannose; CMP-N-glycoloylneuraminate; UDP-4-dehydro-6-deoxy-D-glucose; CMP-3-deoxy-D-manno-octulosonate; N-Acetyl-D-mannosamine 6-phosphate; dTDP-4-amino-4,6-dideoxy-D-glucose; CDP-4-dehydro-3,6-dideoxy-D-glucose; dTDP-4-amino-4,6-dideoxy-D-galactose; 3-Deoxy-D-manno-octulosonate 8-phosphate; N-Acetyl-alpha-D-glucosamine 1-phosphate; UDP-N-acetyl-2-amino-2-deoxy-D-glucuronate; UDP-2-acetamido-4-dehydro-2,6-dideoxyglucose; UDP-2-acetamido-4-amino-2,4,6-trideoxy-alpha-D-glucose; Sedoheptulose 7-phosphate; dTDP-4-acetamido-4,6-dideoxy-D-glucose; UDP-N-acetyl-D-mannosaminouronate; N-Acetylneuraminate 9-phosphate; ADP-D-glycero-beta-D-manno-heptose; ADP-L-glycero-beta-D-manno-heptose; dTDP-D-fucose; D-glycero-beta-D-manno-Heptose 7-phosphate; D-glycero-beta-D-manno-Heptose 1-phosphate; D-glycero-beta-D-manno-Heptose 1,7-bisphosphate; dTDP-4-oxo-6-deoxy-D-glucose; dTDP-3-oxo-6-deoxy-D-glucose; dTDP-3-amino-3,6-dideoxy-D-glucose; UDP-N-acetyl-D-galactosaminuronic acid; UDP-L-Ara4N; UDP-L-Ara4FN; UDP-L-Ara4O; Undecaprenyl phosphate alpha-L-Ara4FN; Undecaprenyl phosphate alpha-L-Ara4N; CDP-4-dehydro-3,6-dideoxy-D-glucose epimer; CDP-ascarylose; UDP-4-keto-rhamnose; UDP-2,3-diacetamido-2,3-dideoxy-alpha-D-glucuronate; UDP-2,3-diacetamido-2,3-dideoxy-alpha-D-mannuronate; UDP-2-acetamido-2,6-dideoxy-beta-L-arabino-hexos-4-ulose; D-glycero-alpha-D-manno-Heptose 7-phosphate; D-glycero-alpha-D-manno-Heptose 1,7-bisphosphate; D-glycero-alpha-D-manno-Heptose 1-phosphate; GDP-D-glycero-alpha-D-manno-heptose; dTDP-3-amino-3,6-dideoxy-alpha-D-galactopyranose; dTDP-3-dehydro-6-deoxy-alpha-D-galactopyranose; UDP-4-amino-4,6-dideoxy-N-acetyl-beta-L-altrosamine; UDP-2,4-bis(acetamido)-2,4,6-trideoxy-beta-L-altropyranose; 2,4-Bis(acetamido)-2,4,6-trideoxy-beta-L-altropyranose; Pseudaminic acid; CMP-pseudaminic acid; dTDP-3-acetamido-3,6-dideoxy-alpha-D-galactopyranose; UDP-N,N'-diacetylbacillosamine; UDP-2-acetamido-3-amino-2,3-dideoxy-alpha-D-glucuronate; UDP-2-acetamido-2-deoxy-alpha-D-ribo-hex-3-uluronate; dTDP-4-acetamido-4,6-dideoxy-alpha-D-galactose; N,N'-Diacetyllegionaminate; CMP-N,N'-diacetyllegionaminate; 2,4-Diacetamido-2,4,6-trideoxy-D-mannopyranose; GDP-4-dehydro-3,6-dideoxy-alpha-D-mannose; GDP-beta-L-colitose; GDP-4-amino-4,6-dideoxy-alpha-D-mannose; GDP-4-acetamido-4,6-dideoxy-alpha-D-mannose; dTDP-alpha-D-fucofuranose; UDP-2-acetamido-2,6-dideoxy-beta-L-talose; UDP-2-acetamido-2,6-dideoxy-beta-L-lyxo-4-hexulose; UDP-N-acetyl-beta-L-fucosamine; 3-Deoxy-D-glycero-D-galacto-non-2-ulopyranosonate; 3-Deoxy-D-glycero-D-galacto-non-2-ulopyranosonate 9-phosphate; CMP-3-deoxy-D-glycero-D-galacto-non-2-ulopyranosonate; UDP-2-acetamido-2-deoxy-alpha-D-galacturonamide; UDP-2,3-dideoxy-2-acetamido-3-acetamidino-alpha-D-mannuronic acid; UDP-2-acetamido-4-(D-alanylamino)-2,4,6-trideoxy-alpha-D-glucopyranose; UDP-2-acetamido-4-(D-alanylamino)-2,4,6-trideoxy-alpha-D-mannopyranose; 2-Acetamido-4-(D-alanylamino)-2,4,6-trideoxy-D-mannopyranose; 5-N-Acetyl-7-N-(D-alanyl)-legionaminic acid; CMP-5-N-acetyl-7-N-(D-alanyl)-legionaminic acid; UDP-2,4-diacetamido-2,4,6-trideoxy-beta-L-idose; UDP-2,4-diacetamido-2,4,6-trideoxy-beta-L-gulose; 2,4-Diacetamido-2,4,6-trideoxy-beta-L-gulose; 5,7-Diacetamido-3,5,7,9-tetradeoxy-L-glycero-D-galacto-non-2-ulosonic acid; CMP-5,7-diacetamido-3,5,7,9-tetradeoxy-L-glycero-D-galacto-non-2-ulosonic acid; dTDP-3-acetamido-3,6-dideoxy-alpha-D-glucose; UDP-2-acetamido-2,6-dideoxy-alpha-D-galactose; UDP-2-acetamido-2,6-dideoxy-alpha-D-glucose; UDP-2,6-dideoxy-2-acetamidino-beta-L-galactose; UDP-4-amino-4,6-dideoxy-N-acetyl-beta-L-idosamine; GDP-N-formyl-alpha-D-perosamine; UDP-2-acetamido-4-amino-2,4,6-trideoxy-D-galactose; UDP-2-acetamido-2-deoxy-L-altruronic acid; UDP-N-acetyl-alpha-D-xylosamine; UDP-yelosamine

Modules complete in this genome
  dTDP-L-Rha biosynthesis, Glc-1P => dTDP-L-Rha (M00793)

Related pathways
  Pentose phosphate pathway; Fructose and mannose metabolism; Amino sugar and nucleotide sugar metabolism
